SRR9205753.asm1 (Gibbons-Lab/2021_microbiome_course_data): Glycine, serine and threonine metabolism
Organism: an organism or community that the file does not name
7 reactions and 9 genes.
The model file names no subsystems; reactions are grouped by the subsystem or pathway that their identifiers have in BiGG, VMH, KEGG or MetaCyc, so a group may be only a fragment of its pathway.

1. CHOLD3
   Choline + NADP+ => Betaine aldehyde + H+ + NADPH  (cytosol)
   Genes: k141_124_419

2. BEF
   Betaine aldehyde + FAD + H2O => FADH2 + Glycine betaine + H+  (cytosol)

3. Glycine-cleavage complex, EC 1.4.4.2
   Glycine + H+ + Lipoylprotein S2X => S Aminomethyldihydrolipoylprotein CH6NS2X + CO2  (cytosol)
   Genes: k141_113_274 or (k141_113_274 and k141_53_100) or (k141_113_274 and k141_121_202 and k141_121_80)

4. 2-Oxobutanoate dehydrogenase, cytosolic
   2-Oxobutanoate + CoA + NAD+ => CO2 + NADH + Propanoyl-CoA  (cytosol)
   Genes: (k141_121_202 and k141_42_31) or (k141_42_31 and k141_7_3)

5. SERDA
   L-Serine => 2-aminoprop-2-enoate + H2O + H+  (cytosol)
   Genes: k141_30_69

6. APDH
   2-aminoprop-2-enoate + H2O + H+ => Ammonium + Pyruvate  (cytosol)

7. Serine racemase, EC 5.1.1.10, 5.1.1.18
   L-Serine <=> D-Serine  (cytosol)
   Genes: k141_105_54